Cardiolipin Biosynthesis CL(i-13:0/14:0/17:0/a-25:0) (SMP0231352, PW233095)

Organism: Homo sapiens
Category: Metabolite Pathway / Metabolic

Description:
Cardiolipin (CL) is an important component of the inner mitochondrial membrane where it constitutes about 20% of the total lipid composition. It is essential for the optimal function of numerous enzymes that are involved in mitochondrial energy metabolism (Wikipedia). Cardiolipin biosynthesis occurs mainly in the mitochondria, but there also exists an alternative synthesis route for CDP-diacylglycerol that takes place in the endoplasmic reticulum. This second route may supplement this pathway. All membrane-localized enzymes are coloured dark green in the image. First, dihydroxyacetone phosphate (or glycerone phosphate) from glycolysis is used by the cytosolic enzyme glycerol-3-phosphate dehydrogenase [NAD(+)] to synthesize sn-glycerol 3-phosphate. Second, the mitochondrial outer membrane enzyme glycerol-3-phosphate acyltransferase esterifies an acyl-group to the sn-1 position of sn-glycerol 3-phosphate to form 1-acyl-sn-glycerol 3-phosphate (lysophosphatidic acid or LPA). Third, the enzyme 1-acyl-sn-glycerol-3-phosphate acyltransferase converts LPA into phosphatidic acid (PA or 1,2-diacyl-sn-glycerol 3-phosphate) by esterifying an acyl-group to the sn-2 position of the glycerol backbone. PA is then transferred to the inner mitochondrial membrane to continue cardiolipin synthesis. Fourth, magnesium-dependent phosphatidate cytidylyltransferase catalyzes the conversion of PA into CDP-diacylglycerol. Fifth, CDP-diacylglycerol--glycerol-3-phosphate 3-phosphatidyltransferase synthesizes phosphatidylglycerophosphate (PGP). Sixth, phosphatidylglycerophosphatase and protein-tyrosine phosphatase dephosphorylates PGP to form phosphatidylglycerol (PG). Last, cardiolipin synthase catalyzes the synthesis of cardiolipin by transferring a phosphatidyl group from a second CDP-diacylglycerol to PG. It requires a divalent metal cation cofactor.

Reactions among these elements:
1. Dihydroxyacetone phosphate + NADH => Glycerol 3-phosphate + NAD; enzyme: Glycerol-3-phosphate dehydrogenase [NAD(+)], cytoplasmic (GPD1)
2. Isotridecanoyl-CoA + Glycerol 3-phosphate => Coenzyme A + LysoPA(i-13:0/0:0); enzyme: Glycerol-3-phosphate acyltransferase (GPAM)

Proteins:
Glycerol-3-phosphate dehydrogenase [NAD(+)], cytoplasmic (GPD1, P21695); 1-Acyl-sn-glycerol-3-phosphate acyltransferase epsilon (AGPAT5, Q9NUQ2); Phosphatidate cytidylyltransferase 2 (CDS2, O95674); CDP-diacylglycerol--glycerol-3-phosphate 3-phosphatidyltransferase, mitochondrial (PGS1, Q32NB8); Phosphatidylglycerophosphatase and protein-tyrosine phosphatase 1 (PTPMT1, Q8WUK0); Cardiolipin synthase (CRLS1, Q9UJA2); Glycerol-3-phosphate acyltransferase

Genes in the diagram:
GPAM

Metabolites:
Coenzyme A; Cytidine monophosphate; Cytidine triphosphate; Dihydroxyacetone phosphate; Glycerol 3-phosphate; Hydrogen Ion; Isotridecanoyl-CoA; LysoPA(i-13:0/0:0); NAD; NADH; PG(16:0/16:0); Phosphate; Pyrophosphate; Tetradecanoyl-CoA ; Water

References:
PMID 16678169, PMID 21173190, PMID 22409430, PMID 16460752, PMID 24549054, PMID 7772607, PMID 14702039, PMID 17974005